L-phenylalanine biosynthesis I in an organism or community that the file does not name
Subsystem of filtered-Reactions.tbl (DriesClose/Validation-PaRMMoSaHN), a genome-scale metabolic model of an organism or community that the file does not name. It holds 3 reactions and 3 genes.

reaction | equation | compartment | EC | gene rule | PMID
rxn00483_c0: L-Tryptophan:2-oxoglutarate aminotransferase | 2-Oxoglutarate + L-Tryptophan <=> L-Glutamate + Indolepyruvate | cytosol | 2.6.1.1, 2.6.1.57, 2.6.1.27 | HFBJIN_09260 or HFBJIN_21080 or HFBJIN_22180 | -
rxn00493_c0: L-Phenylalanine:2-oxoglutarate aminotransferase | 2-Oxoglutarate + L-Phenylalanine <=> L-Glutamate + Phenylpyruvate | cytosol | 2.6.1.1, 2.6.1.57, 2.6.1.27 | HFBJIN_09260 or HFBJIN_21080 or HFBJIN_22180 | -
rxn01947_c0: 5-Hydroxy-L-tryptophan:2-oxoglutarate aminotransferase | 2-Oxoglutarate + 5-Hydroxy-L-tryptophan <=> L-Glutamate + 5-Hydroxyindolepyruvate | cytosol | 2.6.1.1, 2.6.1.57, 2.6.1.27 | HFBJIN_09260 or HFBJIN_21080 or HFBJIN_22180 | -

Genes: HFBJIN_09260, HFBJIN_21080, HFBJIN_22180